# Cardiolipin Biosynthesis CL(18:2(9Z,12Z)/20:4(5Z,8Z,11Z,14Z)/22:5(4Z,7Z,10Z,13Z,16Z)/18:0) (SMP0658291)

Organism: Rattus norvegicus
Category: Metabolite Pathway / Metabolic

## Summary
Cardiolipin (CL) is an important component of the inner mitochondrial membrane where it constitutes about 20% of the total lipid composition. It is essential for the optimal function of numerous enzymes that are involved in mitochondrial energy metabolism (Wikipedia). Cardiolipin biosynthesis occurs mainly in the mitochondria, but there also exists an alternative synthesis route for CDP-diacylglycerol that takes place in the endoplasmic reticulum. This second route may supplement this pathway. All membrane-localized enzymes are coloured dark green in the image. First, dihydroxyacetone phosphate (or glycerone phosphate) from glycolysis is used by the cytosolic enzyme glycerol-3-phosphate dehydrogenase [NAD(+)] to synthesize sn-glycerol 3-phosphate. Second, the mitochondrial outer membrane enzyme glycerol-3-phosphate acyltransferase esterifies an acyl-group to the sn-1 position of sn-glycerol 3-phosphate to form 1-acyl-sn-glycerol 3-phosphate (lysophosphatidic acid or LPA). Third, the enzyme 1-acyl-sn-glycerol-3-phosphate acyltransferase converts LPA into phosphatidic acid (PA or 1,2-diacyl-sn-glycerol 3-phosphate) by esterifying an acyl-group to the sn-2 position of the glycerol backbone. PA is then transferred to the inner mitochondrial membrane to continue cardiolipin synthesis. Fourth, magnesium-dependent phosphatidate cytidylyltransferase catalyzes the conversion of PA into CDP-diacylglycerol. Fifth, CDP-diacylglycerol--glycerol-3-phosphate 3-phosphatidyltransferase synthesizes phosphatidylglycerophosphate (PGP). Sixth, phosphatidylglycerophosphatase and protein-tyrosine phosphatase dephosphorylates PGP to form phosphatidylglycerol (PG). Last, cardiolipin synthase catalyzes the synthesis of cardiolipin by transferring a phosphatidyl group from a second CDP-diacylglycerol to PG. It requires a divalent metal cation cofactor.

## References
PMID 15057822, PMID 22673903, PMID 15489334, PMID 15632090